Exchange and demand reactions in Gardnerella vaginalis
Subsystem of 2702.462 (emmamglass/bacterialvaginosis_interactions), a genome-scale metabolic model of Gardnerella vaginalis. It holds 112 reactions.

Boundary reactions, extracellular, both ways: Selenocysteine; Acetyl-ACP; Celloheptaose; fructoselysine; fe3; Tetradecenoyl-CoA; Na+; L-Prolinylglycine; L-alanine-D-glutamate-meso-2,6-diaminoheptanedioate-D-alanine; Sulfate; Ala-Ala; tetracosanoate; Mg; Supraene; Mn2+; dAMP; K+; Oxaloacetate; 5-Methyltetrahydrofolate; 3-Methyl-2-oxobutanoate; UDP-N-acetylglucosamine; 3-Oxalomalate; L-met-L-ala; Malonyl-CoA; hexadecanoyl-acp; Farnesylfarnesylgeraniol; Farnesyldiphosphate; Selenate; Selenite; Sphinganine 1-phosphate; Ca2+; Co3+; Citrate; L-ala-L-gln; Quinolinate; Catechol; FADH2; 3MOP; Dethiobiotin; L-ala-L-leu; L-ala-L-his; Cl-; Tetrathionate; TPP; H+; methymenaquinol 7; H2O; Sulfite; L-Alanine; L-Arginine; L-Asparagine; L-Aspartate; L-Cysteine; L-Glutamine; L-Glutamate; Glycine; L-Histidine; L-Isoleucine; L-Leucine; L-Lysine; L-Methionine; L-Phenylalanine; L-Proline; L-Serine; L-Threonine; L-Tryptophan; L-Tyrosine; L-Valine; D-Glucose; Co2+; Fe2+; 4MOP; Cellotetraose; Putrescine; Succinate; PACT; Niacin; LL-2,6-Diaminopimelate; Citrulline; Prephenate; 4-Hydroxybutanoate; Cadaverine; 2-Hydroxybutyrate; 5-10-Methylenetetrahydrofolate; Galactose; Dephospho-CoA; Sarcosine; Nitrite; Dihydropteroate; N-Acetyl-D-glucosamine1-phosphate; N-Acetylputrescine; NH3; Phosphopantetheine; Pantoate; FAD; 2-Dehydropantoate; octanoate; L-Malate; O2; 6-hydroxymethyl dihydropterin; N2.
Boundary reactions, cytosol, leaves the system: Biomass.
Boundary reactions, extracellular, leaves the system: 2-Oxoglutarate; Phosphate; Fumarate; 1,3-Bisphospho-D-glycerate; Uracil; Cysteamine; Formate; UMP; UTP; Dihydroneopterin.